Peptidoglycan biosynthesis in Alistipes putredinis DSM 17216
Subsystem of . (ModelSEED/MicrobiomeNotebooks), a genome-scale metabolic model of Alistipes putredinis DSM 17216. It holds 6 reactions and 5 genes.
The model file names no subsystems; reactions are grouped by the subsystem or pathway that their identifiers have in BiGG, VMH, KEGG or MetaCyc, so a group may be only a fragment of its pathway.

1. UDP-N-acetylmuramoyl-L-alanyl-D-glutamyl-L-lysine:alanyl-D-alanine, EC 6.3.2.10
   ATP + Ala-Ala + UDP-N-acetylmuramoyl-L-alanyl-gamma-D-glutamyl-L-lysine -> ADP + Phosphate + H+ + UDPMurAc(oyl-L-Ala-D-gamma-Glu-L-Lys-D-Ala-D-Ala)  (cytosol)
   Genes: MDNHKG_03030 or MDNHKG_09520

2. UDPMurAc(oyl-L-Ala-D-gamma-Glu-L-Lys-D-Ala-D-Ala):undecaprenyl-phosphate phospho-N-acetylmuramoyl-pentapeptide-transferase, EC 2.7.8.13
   Undecaprenylphosphate + UDPMurAc(oyl-L-Ala-D-gamma-Glu-L-Lys-D-Ala-D-Ala) <-> UMP + MurAc(oyl-L-Ala-D-gamma-Glu-L-Lys-D-Ala-D-Ala)-diphospho- undecaprenol  (cytosol)
   Genes: MDNHKG_09620

3. UDP-N-acetylmuramoyl-L-alanyl-gamma-D-glutamyl-meso-2,6-diaminopimeloyl-D-alanyl-D-alanine:undecaprenyl-phosphate phospho-N-acetylmuramoyl-pentapeptide-transferase, EC 2.7.8.13
   Undecaprenylphosphate + UDP-N-acetylmuramoyl-L-alanyl-D-glutamyl-6-carboxy-L-lysyl-D-alanyl- D-alanine <-> UMP + Undecaprenyl-diphospho-N-acetylmuramoyl-L-alanyl-D-glutamyl-meso-2-6-diaminopimeloyl-D-alanyl-D-alanine  (cytosol)
   Genes: MDNHKG_09620

4. UDP-N-acetyl-D-glucosamine:undecaprenyl-diphospho-N-acetylmuramoyl-L-alanyl-gamma-D-glutamyl-meso-2,6-diaminopimeloyl-D-alanyl-D-alanine 4-beta-N-acetylglucosaminlytransferase, EC 2.4.1.227
   UDP-N-acetylglucosamine + Undecaprenyl-diphospho-N-acetylmuramoyl-L-alanyl-D-glutamyl-meso-2-6-diaminopimeloyl-D-alanyl-D-alanine <-> UDP + Undecaprenyl-diphospho-N-acetylmuramoyl--N-acetylglucosamine-L-ala-D-glu-meso-2-6-diaminopimeloyl-D-ala-D-ala  (cytosol)
   Genes: MDNHKG_10970

5. UDP-N-acetyl-D-glucosamine:N-acetyl-alpha-D-muramyl(oyl-L-Ala-gamma-D-Glu-L-Lys-D-Ala-D-Ala)-diphosphoundecaprenol 4-beta-N-acetylglucosaminlytransferase, EC 2.4.1.227
   UDP-N-acetylglucosamine + MurAc(oyl-L-Ala-D-gamma-Glu-L-Lys-D-Ala-D-Ala)-diphospho- undecaprenol <-> UDP + Undecaprenyl-diphospho-N-acetylmuramoyl-(N-acetylglucosamine)-L-alanyl-gamma-D-glutamyl-L-lysyl-D-alanyl-D-alanine  (cytosol)
   Genes: MDNHKG_10970

6. Undecaprenyl-diphosphate phosphohydrolase, EC 3.6.1.27
   H2O + Bactoprenyl diphosphate -> Phosphate + 2 H+ + Undecaprenylphosphate  (cytosol)
   Genes: MDNHKG_10900